A KEGG organism pathway
Organism: Eubacterium callanderi (Prokaryotes > Bacteria > Clostridia > Eubacterium) (part 1 of 6)
Projected from a reference pathway through KEGG orthologs, so not all of it need apply to this organism.

[Reaction sequence 1]
1) Acetyl-[acyl-carrier protein] + Malonyl-[acyl-carrier protein] <=> Acetoacetyl-[acp]. Acetyl-[acyl-carrier protein] + Malonyl-[acyl-carrier protein] <=> Acetoacetyl-[acp] + CO2 + Acyl-carrier protein (R04355, EC 2.3.1.179). Catalysed by 3-oxoacyl-[acyl-carrier-protein] synthase II: ELI_1615.
2) Acetoacetyl-[acp] <=> (3R)-3-Hydroxybutanoyl-[acyl-carrier protein]. (3R)-3-Hydroxybutanoyl-[acyl-carrier protein] + NADP+ <=> Acetoacetyl-[acp] + NADPH + H+ (R04533, EC 1.1.1.100). Catalysed by 3-oxoacyl-[acyl-carrier protein] reductase: ELI_0582, ELI_1614, ELI_2865.
3) (3R)-3-Hydroxybutanoyl-[acyl-carrier protein] <=> But-2-enoyl-[acyl-carrier protein]. (3R)-3-Hydroxybutanoyl-[acyl-carrier protein] <=> But-2-enoyl-[acyl-carrier protein] + H2O (R04428, EC 4.2.1.59). Catalysed by 3-hydroxyacyl-[acyl-carrier-protein] dehydratase: ELI_1616.
4) But-2-enoyl-[acyl-carrier protein] <=> Butyryl-[acp]. Butyryl-[acp] + NAD+ <=> But-2-enoyl-[acyl-carrier protein] + NADH + H+ (R04429, EC 1.3.1.9). Catalysed by enoyl-[acyl-carrier protein] reductase II: ELI_1611.
5) Butyryl-[acp] + Malonyl-[acyl-carrier protein] <=> 3-Oxohexanoyl-[acp]. Butyryl-[acp] + Malonyl-[acyl-carrier protein] <=> 3-Oxohexanoyl-[acp] + CO2 + Acyl-carrier protein (R04952, EC 2.3.1.179). Catalysed by 3-oxoacyl-[acyl-carrier-protein] synthase II: ELI_1615.
6) 3-Oxohexanoyl-[acp] <=> (3R)-3-Hydroxyhexanoyl-[acyl-carrier protein]. (3R)-3-Hydroxyhexanoyl-[acyl-carrier protein] + NADP+ <=> 3-Oxohexanoyl-[acp] + NADPH + H+ (R04953, EC 1.1.1.100). Catalysed by 3-oxoacyl-[acyl-carrier protein] reductase: ELI_0582, ELI_1614, ELI_2865.
7) (3R)-3-Hydroxyhexanoyl-[acyl-carrier protein] <=> trans-Hex-2-enoyl-[acp]. (3R)-3-Hydroxyhexanoyl-[acyl-carrier protein] <=> trans-Hex-2-enoyl-[acp] + H2O (R04954, EC 4.2.1.59). Catalysed by 3-hydroxyacyl-[acyl-carrier-protein] dehydratase: ELI_1616.
8) trans-Hex-2-enoyl-[acp] <=> Hexanoyl-[acp]. Hexanoyl-[acp] + NAD+ <=> trans-Hex-2-enoyl-[acp] + NADH + H+ (R04955, EC 1.3.1.9). Catalysed by enoyl-[acyl-carrier protein] reductase II: ELI_1611.
9) Hexanoyl-[acp] + Malonyl-[acyl-carrier protein] <=> 3-Oxooctanoyl-[acp]. Hexanoyl-[acp] + Malonyl-[acyl-carrier protein] <=> 3-Oxooctanoyl-[acp] + CO2 + Acyl-carrier protein (R04957, EC 2.3.1.179). Catalysed by 3-oxoacyl-[acyl-carrier-protein] synthase II: ELI_1615.
10) 3-Oxooctanoyl-[acp] <=> (3R)-3-Hydroxyoctanoyl-[acyl-carrier protein]. (3R)-3-Hydroxyoctanoyl-[acyl-carrier protein] + NADP+ <=> 3-Oxooctanoyl-[acp] + NADPH + H+ (R04536, EC 1.1.1.100). Catalysed by 3-oxoacyl-[acyl-carrier protein] reductase: ELI_0582, ELI_1614, ELI_2865.
11) (3R)-3-Hydroxyoctanoyl-[acyl-carrier protein] <=> trans-Oct-2-enoyl-[acp]. (3R)-3-Hydroxyoctanoyl-[acyl-carrier protein] <=> trans-Oct-2-enoyl-[acp] + H2O (R04537, EC 4.2.1.59). Catalysed by 3-hydroxyacyl-[acyl-carrier-protein] dehydratase: ELI_1616.
12) trans-Oct-2-enoyl-[acp] <=> Octanoyl-[acp]. Octanoyl-[acp] + NAD+ <=> trans-Oct-2-enoyl-[acp] + NADH + H+ (R04958, EC 1.3.1.9). Catalysed by enoyl-[acyl-carrier protein] reductase II: ELI_1611.
13) Octanoyl-[acp] + Malonyl-[acyl-carrier protein] <=> 3-Oxodecanoyl-[acp]. Octanoyl-[acp] + Malonyl-[acyl-carrier protein] <=> 3-Oxodecanoyl-[acp] + CO2 + Acyl-carrier protein (R04960, EC 2.3.1.179). Catalysed by 3-oxoacyl-[acyl-carrier-protein] synthase II: ELI_1615.
14) 3-Oxodecanoyl-[acp] <=> (3R)-3-Hydroxydecanoyl-[acyl-carrier protein]. (3R)-3-Hydroxydecanoyl-[acyl-carrier protein] + NADP+ <=> 3-Oxodecanoyl-[acp] + NADPH (R04534, EC 1.1.1.100). Catalysed by 3-oxoacyl-[acyl-carrier protein] reductase: ELI_0582, ELI_1614, ELI_2865.
15) (3R)-3-Hydroxydecanoyl-[acyl-carrier protein] <=> trans-Dec-2-enoyl-[acp]. (3R)-3-Hydroxydecanoyl-[acyl-carrier protein] <=> trans-Dec-2-enoyl-[acp] + H2O (R04535, EC 4.2.1.59). Catalysed by 3-hydroxyacyl-[acyl-carrier-protein] dehydratase: ELI_1616.
16) trans-Dec-2-enoyl-[acp] <=> Decanoyl-[acp]. Decanoyl-[acp] + NAD+ <=> trans-Dec-2-enoyl-[acp] + NADH + H+ (R04961, EC 1.3.1.9). Catalysed by enoyl-[acyl-carrier protein] reductase II: ELI_1611.
17) Decanoyl-[acp] + Malonyl-[acyl-carrier protein] <=> 3-Oxododecanoyl-[acp]. Decanoyl-[acp] + Malonyl-[acyl-carrier protein] <=> 3-Oxododecanoyl-[acp] + CO2 + Acyl-carrier protein (R04963, EC 2.3.1.179). Catalysed by 3-oxoacyl-[acyl-carrier-protein] synthase II: ELI_1615.
18) 3-Oxododecanoyl-[acp] <=> (3R)-3-Hydroxydodecanoyl-[acyl-carrier protein]. (3R)-3-Hydroxydodecanoyl-[acyl-carrier protein] + NADP+ <=> 3-Oxododecanoyl-[acp] + NADPH + H+ (R04964, EC 1.1.1.100). Catalysed by 3-oxoacyl-[acyl-carrier protein] reductase: ELI_0582, ELI_1614, ELI_2865.
19) (3R)-3-Hydroxydodecanoyl-[acyl-carrier protein] <=> trans-Dodec-2-enoyl-[acp]. (3R)-3-Hydroxydodecanoyl-[acyl-carrier protein] <=> trans-Dodec-2-enoyl-[acp] + H2O (R04965, EC 4.2.1.59). Catalysed by 3-hydroxyacyl-[acyl-carrier-protein] dehydratase: ELI_1616.
20) trans-Dodec-2-enoyl-[acp] <=> Dodecanoyl-[acyl-carrier protein]. Dodecanoyl-[acyl-carrier protein] + NAD+ <=> trans-Dodec-2-enoyl-[acp] + NADH + H+ (R04724, EC 1.3.1.9). Catalysed by enoyl-[acyl-carrier protein] reductase II: ELI_1611.
21) Dodecanoyl-[acyl-carrier protein] + Malonyl-[acyl-carrier protein] <=> 3-Oxotetradecanoyl-[acp]. Dodecanoyl-[acyl-carrier protein] + Malonyl-[acyl-carrier protein] <=> 3-Oxotetradecanoyl-[acp] + CO2 + Acyl-carrier protein (R04726, EC 2.3.1.179). Catalysed by 3-oxoacyl-[acyl-carrier-protein] synthase II: ELI_1615.
22) 3-Oxotetradecanoyl-[acp] <=> (3R)-3-Hydroxytetradecanoyl-[acyl-carrier protein]. (3R)-3-Hydroxytetradecanoyl-[acyl-carrier protein] + NADP+ <=> 3-Oxotetradecanoyl-[acp] + NADPH + H+ (R04566, EC 1.1.1.100). Catalysed by 3-oxoacyl-[acyl-carrier protein] reductase: ELI_0582, ELI_1614, ELI_2865.
23) (3R)-3-Hydroxytetradecanoyl-[acyl-carrier protein] <=> trans-Tetradec-2-enoyl-[acp]. (3R)-3-Hydroxytetradecanoyl-[acyl-carrier protein] <=> trans-Tetradec-2-enoyl-[acp] + H2O (R04568, EC 4.2.1.59). Catalysed by 3-hydroxyacyl-[acyl-carrier-protein] dehydratase: ELI_1616.
24) trans-Tetradec-2-enoyl-[acp] <=> Tetradecanoyl-[acp]. Tetradecanoyl-[acp] + NAD+ <=> trans-Tetradec-2-enoyl-[acp] + NADH + H+ (R04966, EC 1.3.1.9). Catalysed by enoyl-[acyl-carrier protein] reductase II: ELI_1611.
25) Tetradecanoyl-[acp] + Malonyl-[acyl-carrier protein] <=> 3-Oxohexadecanoyl-[acp]. Tetradecanoyl-[acp] + Malonyl-[acyl-carrier protein] <=> 3-Oxohexadecanoyl-[acp] + CO2 + Acyl-carrier protein (R04968, EC 2.3.1.179). Catalysed by 3-oxoacyl-[acyl-carrier-protein] synthase II: ELI_1615.
26) 3-Oxohexadecanoyl-[acp] <=> (3R)-3-Hydroxypalmitoyl-[acyl-carrier protein]. (3R)-3-Hydroxypalmitoyl-[acyl-carrier protein] + NADP+ <=> 3-Oxohexadecanoyl-[acp] + NADPH + H+ (R04543, EC 1.1.1.100). Catalysed by 3-oxoacyl-[acyl-carrier protein] reductase: ELI_0582, ELI_1614, ELI_2865.
27) (3R)-3-Hydroxypalmitoyl-[acyl-carrier protein] <=> trans-Hexadec-2-enoyl-[acp]. (3R)-3-Hydroxypalmitoyl-[acyl-carrier protein] <=> trans-Hexadec-2-enoyl-[acp] + H2O (R04544, EC 4.2.1.59). Catalysed by 3-hydroxyacyl-[acyl-carrier-protein] dehydratase: ELI_1616.
28) trans-Hexadec-2-enoyl-[acp] <=> Hexadecanoyl-[acp]. Hexadecanoyl-[acp] + NAD+ <=> trans-Hexadec-2-enoyl-[acp] + NADH + H+ (R04969, EC 1.3.1.9). Catalysed by enoyl-[acyl-carrier protein] reductase II: ELI_1611.

[Reaction sequence 2]
1) Uroporphyrinogen III <=> Precorrin 2. 2 S-Adenosyl-L-methionine + Uroporphyrinogen III <=> 2 S-Adenosyl-L-homocysteine + Precorrin 2 (R03194, EC 2.1.1.107). Catalysed by uroporphyrinogen III methyltransferase / synthase: ELI_0771.
2) Precorrin 2 <=> Sirohydrochlorin. Precorrin 2 + NAD+ <=> Sirohydrochlorin + NADH + H+ (R03947, EC 1.3.1.76). Catalysed by precorrin-2 dehydrogenase: ELI_0770.
3) Sirohydrochlorin <=> Cobalt-sirohydrochlorin. Sirohydrochlorin + Cobalt ion <=> Cobalt-sirohydrochlorin + 2 H+ (R05807, EC 4.99.1.3). Catalysed by sirohydrochlorin cobaltochelatase: ELI_0774.
4) Cobalt-sirohydrochlorin <=> Cobalt-factor III. Cobalt-sirohydrochlorin + S-Adenosyl-L-methionine <=> Cobalt-factor III + S-Adenosyl-L-homocysteine (R05808, EC 2.1.1.151). Catalysed by precorrin-2/cobalt-factor-2 C20-methyltransferase: ELI_0758.
5) Cobalt-factor III <=> Cobalt-precorrin 4. S-Adenosyl-L-methionine + Cobalt-factor III + Reduced acceptor <=> S-Adenosyl-L-homocysteine + Cobalt-precorrin 4 + Acceptor (R11580, EC 2.1.1.272). Catalysed by precorrin-3B C17-methyltransferase / cobalt-factor III methyltransferase: ELI_0778.
6) Cobalt-precorrin 4 <=> Cobalt-precorrin 5A. Cobalt-precorrin 4 + S-Adenosyl-L-methionine <=> Cobalt-precorrin 5A + S-Adenosyl-L-homocysteine (R05810, EC 2.1.1.271). Catalysed by precorrin-4/cobalt-precorrin-4 C11-methyltransferase: ELI_0775.
7) Cobalt-precorrin 5A <=> Cobalt-precorrin 5B. Cobalt-precorrin 5A + H2O <=> Cobalt-precorrin 5B + Acetaldehyde (R07772, EC 3.7.1.12). Catalysed by cobalt-precorrin 5A hydrolase: ELI_0776.
8) Cobalt-precorrin 5B <=> Cobalt-precorrin 6. Cobalt-precorrin 5B + S-Adenosyl-L-methionine <=> Cobalt-precorrin 6 + S-Adenosyl-L-homocysteine (R07773, EC 2.1.1.195). Catalysed by cobalt-precorrin-5B (C1)-methyltransferase: ELI_0759.
9) Cobalt-precorrin 6 <=> Cobalt-dihydro-precorrin 6. Cobalt-precorrin 6 + NADH + H+ <=> Cobalt-dihydro-precorrin 6 + NAD+ (R05812, EC 1.3.1.106). Catalysed by precorrin-6A/cobalt-precorrin-6A reductase: ELI_0779.
10) Cobalt-dihydro-precorrin 6 <=> Cobalt-precorrin 7. Cobalt-dihydro-precorrin 6 + S-Adenosyl-L-methionine <=> Cobalt-precorrin 7 + S-Adenosyl-L-homocysteine + CO2 (R07774, EC 2.1.1.196). Catalysed by cobalt-precorrin-6B (C15)-methyltransferase: ELI_0761.
11) Cobalt-precorrin 7 <=> Cobalt-precorrin 8. Cobalt-precorrin 7 + S-Adenosyl-L-methionine <=> Cobalt-precorrin 8 + S-Adenosyl-L-homocysteine (R07775, EC 2.1.1.289). Catalysed by cobalt-precorrin-7 (C5)-methyltransferase: ELI_0760.
12) Cobalt-precorrin 8 <=> Cobyrinate (R05814, EC 5.4.99.60). Catalysed by precorrin-8X/cobalt-precorrin-8 methylmutase: ELI_0757.
13) Cobyrinate <=> Cob(II)yrinate a,c diamide. Cobyrinate + 2 L-Glutamine + 2 ATP + 2 H2O <=> Cob(II)yrinate a,c diamide + 2 L-Glutamate + 2 ADP + 2 Orthophosphate (R05815, EC 6.3.5.11). Catalysed by cobyrinic acid a,c-diamide synthase: ELI_0755.

[Reaction sequence 3]
1) Pyruvate <=> (S)-2-Acetolactate. (S)-2-Acetolactate + CO2 <=> 2 Pyruvate (R00226, EC 2.2.1.6). Catalysed by acetolactate synthase I/II/III large subunit: ELI_2733, ELI_2786, ELI_3311; acetolactate synthase I/III small subunit: ELI_3310.
2) (S)-2-Acetolactate <=> 3-Hydroxy-3-methyl-2-oxobutanoic acid (R05071, EC 1.1.1.86). Catalysed by ketol-acid reductoisomerase: ELI_2739.
3) 3-Hydroxy-3-methyl-2-oxobutanoic acid => (R)-2,3-Dihydroxy-3-methylbutanoate. (R)-2,3-Dihydroxy-3-methylbutanoate + NADP+ <=> 3-Hydroxy-3-methyl-2-oxobutanoic acid + NADPH + H+ (R04440, EC 1.1.1.86). Catalysed by ketol-acid reductoisomerase: ELI_2739.
- Alternative to steps 2-3: (S)-2-Acetolactate => (R)-2,3-Dihydroxy-3-methylbutanoate. (R)-2,3-Dihydroxy-3-methylbutanoate + NADP+ <=> (S)-2-Acetolactate + NADPH + H+ (R04439, EC 1.1.1.86). Catalysed by ketol-acid reductoisomerase: ELI_2739.
4) (R)-2,3-Dihydroxy-3-methylbutanoate <=> 3-Methyl-2-oxobutanoic acid. (R)-2,3-Dihydroxy-3-methylbutanoate <=> 3-Methyl-2-oxobutanoic acid + H2O (R04441, EC 4.2.1.9). Catalysed by dihydroxy-acid dehydratase: ELI_2734.
5) 3-Methyl-2-oxobutanoic acid <=> L-Valine. L-Valine + 2-Oxoglutarate <=> 3-Methyl-2-oxobutanoic acid + L-Glutamate (R01214, EC 2.6.1.42). Catalysed by branched-chain amino acid aminotransferase: ELI_0178, ELI_1801.
6) New starting compound: 2-Oxobutanoate <=> (S)-2-Aceto-2-hydroxybutanoate. Pyruvate + 2-Oxobutanoate <=> (S)-2-Aceto-2-hydroxybutanoate + CO2 (R08648, EC 2.2.1.6). Catalysed by acetolactate synthase I/II/III large subunit: ELI_2733, ELI_2786, ELI_3311; acetolactate synthase I/III small subunit: ELI_3310.
7) (S)-2-Aceto-2-hydroxybutanoate <=> (R)-3-Hydroxy-3-methyl-2-oxopentanoate (R05069, EC 1.1.1.86). Catalysed by ketol-acid reductoisomerase: ELI_2739.
8) (R)-3-Hydroxy-3-methyl-2-oxopentanoate => (R)-2,3-Dihydroxy-3-methylpentanoate. (R)-2,3-Dihydroxy-3-methylpentanoate + NADP+ <=> (R)-3-Hydroxy-3-methyl-2-oxopentanoate + NADPH + H+ (R05068, EC 1.1.1.86). Catalysed by ketol-acid reductoisomerase: ELI_2739.
9) (R)-2,3-Dihydroxy-3-methylpentanoate <=> (S)-3-Methyl-2-oxopentanoic acid. (R)-2,3-Dihydroxy-3-methylpentanoate <=> (S)-3-Methyl-2-oxopentanoic acid + H2O (R05070, EC 4.2.1.9). Catalysed by dihydroxy-acid dehydratase: ELI_2734.
10) (S)-3-Methyl-2-oxopentanoic acid <=> L-Isoleucine. L-Isoleucine + 2-Oxoglutarate <=> (S)-3-Methyl-2-oxopentanoic acid + L-Glutamate (R02199, EC 2.6.1.42). Catalysed by branched-chain amino acid aminotransferase: ELI_0178, ELI_1801.

[Reaction sequence 4]
1) 5-Phospho-alpha-D-ribose 1-diphosphate <=> 1-(5-Phospho-D-ribosyl)-ATP. 1-(5-Phospho-D-ribosyl)-ATP + Diphosphate <=> ATP + 5-Phospho-alpha-D-ribose 1-diphosphate (R01071, EC 2.4.2.17). Catalysed by ATP phosphoribosyltransferase: ELI_0362; ATP phosphoribosyltransferase regulatory subunit: ELI_0363.
2) 1-(5-Phospho-D-ribosyl)-ATP <=> Phosphoribosyl-AMP. 1-(5-Phospho-D-ribosyl)-ATP + H2O <=> Phosphoribosyl-AMP + Diphosphate (R04035, EC 3.6.1.31). Catalysed by phosphoribosyl-AMP cyclohydrolase / phosphoribosyl-ATP pyrophosphohydrolase: ELI_0355.
3) Phosphoribosyl-AMP <=> 5-(5-Phospho-D-ribosylaminoformimino)-1-(5-phosphoribosyl)-imidazole-4-carboxamide. Phosphoribosyl-AMP + H2O <=> 5-(5-Phospho-D-ribosylaminoformimino)-1-(5-phosphoribosyl)-imidazole-4-carboxamide (R04037, EC 3.5.4.19). Catalysed by phosphoribosyl-AMP cyclohydrolase / phosphoribosyl-ATP pyrophosphohydrolase: ELI_0355.
4) 5-(5-Phospho-D-ribosylaminoformimino)-1-(5-phosphoribosyl)-imidazole-4-carboxamide <=> N-(5'-Phospho-D-1'-ribulosylformimino)-5-amino-1-(5''-phospho-D-ribosyl)-4-imidazolecarboxamide (R04640, EC 5.3.1.16). Catalysed by phosphoribosylformimino-5-aminoimidazole carboxamide ribotide isomerase: ELI_0357.
5) N-(5'-Phospho-D-1'-ribulosylformimino)-5-amino-1-(5''-phospho-D-ribosyl)-4-imidazolecarboxamide <=> D-erythro-1-(Imidazol-4-yl)glycerol 3-phosphate. N-(5'-Phospho-D-1'-ribulosylformimino)-5-amino-1-(5''-phospho-D-ribosyl)-4-imidazolecarboxamide + L-Glutamine <=> D-erythro-1-(Imidazol-4-yl)glycerol 3-phosphate + 1-(5'-Phosphoribosyl)-5-amino-4-imidazolecarboxamide + L-Glutamate (R04558, EC 4.3.2.10). Catalysed by imidazole glycerol-phosphate synthase subunit HisF: ELI_0356; imidazole glycerol-phosphate synthase subunit HisH: ELI_0358.
6) D-erythro-1-(Imidazol-4-yl)glycerol 3-phosphate <=> 3-(Imidazol-4-yl)-2-oxopropyl phosphate. D-erythro-1-(Imidazol-4-yl)glycerol 3-phosphate <=> 3-(Imidazol-4-yl)-2-oxopropyl phosphate + H2O (R03457, EC 4.2.1.19). Catalysed by imidazoleglycerol-phosphate dehydratase: ELI_0359.
7) 3-(Imidazol-4-yl)-2-oxopropyl phosphate <=> L-Histidinol phosphate. L-Histidinol phosphate + 2-Oxoglutarate <=> 3-(Imidazol-4-yl)-2-oxopropyl phosphate + L-Glutamate (R03243, EC 2.6.1.9). Catalysed by histidinol-phosphate aminotransferase: ELI_0360.
8) L-Histidinol phosphate <=> L-Histidinol. L-Histidinol phosphate + H2O <=> L-Histidinol + Orthophosphate (R03013, EC 3.1.3.15). Catalysed by histidinol-phosphatase (PHP family): ELI_1425, ELI_1706.
9) L-Histidinol <=> L-Histidinal. L-Histidinol + NAD+ <=> L-Histidinal + NADH + H+ (R03012, EC 1.1.1.23). Catalysed by histidinol dehydrogenase: ELI_0361.
10) L-Histidinal <=> L-Histidine. L-Histidinal + H2O + NAD+ <=> L-Histidine + NADH + H+ (R01163, EC 1.1.1.23). Catalysed by histidinol dehydrogenase: ELI_0361.

[Reaction sequence 5]
1) alpha-D-Glucose <=> alpha-D-Glucose 6-phosphate. ATP + alpha-D-Glucose <=> ADP + alpha-D-Glucose 6-phosphate (R01786, EC 2.7.1.2). Catalysed by glucokinase: ELI_4323.
2) alpha-D-Glucose 6-phosphate <=> D-Fructose 6-phosphate (R13199, EC 5.3.1.9). Catalysed by glucose-6-phosphate isomerase: ELI_1509.
3) D-Fructose 6-phosphate <=> D-Fructose 1,6-bisphosphate. ATP + D-Fructose 6-phosphate <=> ADP + D-Fructose 1,6-bisphosphate (R00756, EC 2.7.1.11). Catalysed by 6-phosphofructokinase 1: ELI_3072.
4) D-Fructose 1,6-bisphosphate <=> Glycerone phosphate + D-Glyceraldehyde 3-phosphate (R01068, EC 4.1.2.13). Catalysed by fructose-bisphosphate aldolase, class I: ELI_3469; fructose-bisphosphate aldolase, class II: ELI_0764, ELI_2861, ELI_3370, ELI_3929.
5) Glycerone phosphate <=> D-Glyceraldehyde 3-phosphate. D-Glyceraldehyde 3-phosphate <=> Glycerone phosphate (R01015, EC 5.3.1.1). Catalysed by triosephosphate isomerase (TIM): ELI_0663, ELI_2469, ELI_4499.
6) D-Glyceraldehyde 3-phosphate <=> 3-Phospho-D-glyceroyl phosphate. D-Glyceraldehyde 3-phosphate + Orthophosphate + NAD+ <=> 3-Phospho-D-glyceroyl phosphate + NADH + H+ (R01061, EC 1.2.1.12). Catalysed by glyceraldehyde 3-phosphate dehydrogenase (phosphorylating): ELI_0661.
7) 3-Phospho-D-glyceroyl phosphate <=> 3-Phospho-D-glycerate. ATP + 3-Phospho-D-glycerate <=> ADP + 3-Phospho-D-glyceroyl phosphate (R01512, EC 2.7.2.3). Catalysed by phosphoglycerate kinase: ELI_0662.
8) 3-Phospho-D-glycerate <=> 2-Phospho-D-glycerate. 2-Phospho-D-glycerate <=> 3-Phospho-D-glycerate (R01518, EC 5.4.2.11, 5.4.2.12). Catalysed by 2,3-bisphosphoglycerate-dependent phosphoglycerate mutase: ELI_2805; 2,3-bisphosphoglycerate-independent phosphoglycerate mutase: ELI_0664.
9) 2-Phospho-D-glycerate <=> Phosphoenolpyruvate. 2-Phospho-D-glycerate <=> Phosphoenolpyruvate + H2O (R00658, EC 4.2.1.11). Catalysed by enolase 1/2/3: ELI_4394.
10) Phosphoenolpyruvate <=> Pyruvate. ATP + Pyruvate <=> ADP + Phosphoenolpyruvate (R00200, EC 2.7.1.40). Catalysed by pyruvate kinase: ELI_3071.

[Reaction sequence 6]
1) L-Aspartate <=> 4-Phospho-L-aspartate. ATP + L-Aspartate <=> ADP + 4-Phospho-L-aspartate (R00480, EC 2.7.2.4). Catalysed by aspartate kinase: ELI_3153, ELI_3258.
2) 4-Phospho-L-aspartate <=> L-Aspartate 4-semialdehyde. L-Aspartate 4-semialdehyde + Orthophosphate + NADP+ <=> 4-Phospho-L-aspartate + NADPH + H+ (R02291, EC 1.2.1.11). Catalysed by aspartate-semialdehyde dehydrogenase: ELI_3254.
3) L-Aspartate 4-semialdehyde <=> (2S,4S)-4-Hydroxy-2,3,4,5-tetrahydrodipicolinate. L-Aspartate 4-semialdehyde + Pyruvate <=> (2S,4S)-4-Hydroxy-2,3,4,5-tetrahydrodipicolinate + H2O (R10147, EC 4.3.3.7). Catalysed by 4-hydroxy-tetrahydrodipicolinate synthase: ELI_0580, ELI_1831, ELI_1956, ELI_3255.
4) (2S,4S)-4-Hydroxy-2,3,4,5-tetrahydrodipicolinate <=> 2,3,4,5-Tetrahydrodipicolinate. 2,3,4,5-Tetrahydrodipicolinate + NAD+ + H2O <=> (2S,4S)-4-Hydroxy-2,3,4,5-tetrahydrodipicolinate + NADH + H+ (R04198, EC 1.17.1.8). Catalysed by 4-hydroxy-tetrahydrodipicolinate reductase: ELI_3256. Alternatively: 2,3,4,5-Tetrahydrodipicolinate + NADP+ + H2O <=> (2S,4S)-4-Hydroxy-2,3,4,5-tetrahydrodipicolinate + NADPH + H+ (R04199, EC 1.17.1.8). Catalysed by 4-hydroxy-tetrahydrodipicolinate reductase: ELI_3256.
5) 2,3,4,5-Tetrahydrodipicolinate <=> N-Succinyl-2-L-amino-6-oxoheptanedioate. Succinyl-CoA + 2,3,4,5-Tetrahydrodipicolinate + H2O <=> CoA + N-Succinyl-2-L-amino-6-oxoheptanedioate (R04365, EC 2.3.1.117). Catalysed by 2,3,4,5-tetrahydropyridine-2,6-dicarboxylate N-succinyltransferase: ELI_3257.
6) N-Succinyl-2-L-amino-6-oxoheptanedioate <=> N-Succinyl-LL-2,6-diaminoheptanedioate. N-Succinyl-LL-2,6-diaminoheptanedioate + 2-Oxoglutarate <=> N-Succinyl-2-L-amino-6-oxoheptanedioate + L-Glutamate (R04475, EC 2.6.1.17). Catalysed by acetylornithine/N-succinyldiaminopimelate aminotransferase: ELI_2182.
7) N-Succinyl-LL-2,6-diaminoheptanedioate <=> LL-2,6-Diaminoheptanedioate. N-Succinyl-LL-2,6-diaminoheptanedioate + H2O <=> Succinate + LL-2,6-Diaminoheptanedioate (R02734, EC 3.5.1.18). Catalysed by succinyl-diaminopimelate desuccinylase: ELI_0307, ELI_1759.
8) LL-2,6-Diaminoheptanedioate <=> meso-2,6-Diaminoheptanedioate (R02735, EC 5.1.1.7). Catalysed by diaminopimelate epimerase: ELI_3334.
9) meso-2,6-Diaminoheptanedioate <=> L-Lysine. meso-2,6-Diaminoheptanedioate <=> L-Lysine + CO2 (R00451, EC 4.1.1.20). Catalysed by diaminopimelate decarboxylase: ELI_1799, ELI_2517.

[Reaction sequence 7 (genes listed for only part of it)]
1) L-Aspartate <=> 4-Phospho-L-aspartate. Reaction R00480 (ELI_3153, ELI_3258), as in step 1 of reaction sequence 6.
2) 4-Phospho-L-aspartate <=> L-Aspartate 4-semialdehyde. Reaction R02291 (ELI_3254), as in step 2 of reaction sequence 6.
3) L-Aspartate 4-semialdehyde <=> L-Homoserine. L-Homoserine + NAD+ <=> L-Aspartate 4-semialdehyde + NADH + H+ (R01773, EC 1.1.1.3). Catalysed by homoserine dehydrogenase: ELI_3154. Alternatively: L-Homoserine + NADP+ <=> L-Aspartate 4-semialdehyde + NADPH + H+ (R01775, EC 1.1.1.3). Catalysed by homoserine dehydrogenase: ELI_3154.
4) L-Homoserine <=> O-Succinyl-L-homoserine. Succinyl-CoA + L-Homoserine <=> CoA + O-Succinyl-L-homoserine (R01777, EC 2.3.1.46). Catalysed by homoserine O-succinyltransferase/O-acetyltransferase: ELI_0124.
5) O-Succinyl-L-homoserine <=> L-Cystathionine. O-Succinyl-L-homoserine + L-Cysteine <=> L-Cystathionine + Succinate (R03260, EC 2.5.1.48). Catalysed by cystathionine gamma-synthase: ELI_3636.
6) From the product of step 3: L-Homoserine <=> O-Phospho-L-homoserine. ATP + L-Homoserine <=> ADP + O-Phospho-L-homoserine (R01771, EC 2.7.1.39). Catalysed by homoserine kinase: ELI_3156.
7) O-Phospho-L-homoserine <=> L-Cystathionine. Reaction R13363. No gene is listed for this step.
8) L-Cystathionine <=> L-Homocysteine. L-Cystathionine + H2O <=> L-Homocysteine + Ammonia + Pyruvate (R01286, EC 4.4.1.13). Catalysed by cysteine-S-conjugate beta-lyase: ELI_3637.
9) L-Homocysteine <=> L-Methionine. 5-Methyltetrahydrofolate + L-Homocysteine <=> Tetrahydrofolate + L-Methionine (R00946, EC 2.1.1.13). Catalysed by 5-methyltetrahydrofolate--homocysteine methyltransferase: ELI_3641.

[Reaction sequence 8]
1) D-Fructose 6-phosphate <=> D-Glucosamine 6-phosphate. L-Glutamine + D-Fructose 6-phosphate <=> L-Glutamate + D-Glucosamine 6-phosphate (R00768, EC 2.6.1.16). Catalysed by glutamine---fructose-6-phosphate transaminase (isomerizing): ELI_0478.
2) D-Glucosamine 6-phosphate <=> alpha-D-Glucosamine 1-phosphate. alpha-D-Glucosamine 1-phosphate <=> D-Glucosamine 6-phosphate (R02060, EC 5.4.2.10). Catalysed by phosphoglucosamine mutase: ELI_2204.
3) alpha-D-Glucosamine 1-phosphate <=> N-Acetyl-alpha-D-glucosamine 1-phosphate. Acetyl-CoA + alpha-D-Glucosamine 1-phosphate <=> CoA + N-Acetyl-alpha-D-glucosamine 1-phosphate (R05332, EC 2.3.1.157). Catalysed by bifunctional UDP-N-acetylglucosamine pyrophosphorylase / glucosamine-1-phosphate N-acetyltransferase: ELI_3799.
4) N-Acetyl-alpha-D-glucosamine 1-phosphate <=> UDP-N-acetyl-alpha-D-glucosamine. UTP + N-Acetyl-alpha-D-glucosamine 1-phosphate <=> Diphosphate + UDP-N-acetyl-alpha-D-glucosamine (R00416, EC 2.7.7.23). Catalysed by bifunctional UDP-N-acetylglucosamine pyrophosphorylase / glucosamine-1-phosphate N-acetyltransferase: ELI_3799.
5) UDP-N-acetyl-alpha-D-glucosamine <=> UDP-N-acetyl-3-(1-carboxyvinyl)-D-glucosamine. Phosphoenolpyruvate + UDP-N-acetyl-alpha-D-glucosamine <=> UDP-N-acetyl-3-(1-carboxyvinyl)-D-glucosamine + Orthophosphate (R00660, EC 2.5.1.7). Catalysed by UDP-N-acetylglucosamine 1-carboxyvinyltransferase: ELI_0147.
6) UDP-N-acetyl-3-(1-carboxyvinyl)-D-glucosamine <=> UDP-N-acetylmuramate. UDP-N-acetylmuramate + NAD+ <=> UDP-N-acetyl-3-(1-carboxyvinyl)-D-glucosamine + NADH + H+ (R03191, EC 1.3.1.98). Catalysed by UDP-N-acetylmuramate dehydrogenase: ELI_1162. Alternatively: UDP-N-acetylmuramate + NADP+ <=> UDP-N-acetyl-3-(1-carboxyvinyl)-D-glucosamine + NADPH + H+ (R03192, EC 1.3.1.98). Catalysed by UDP-N-acetylmuramate dehydrogenase: ELI_1162.

[Reaction sequence 9]
1) Chorismate <=> Anthranilate. Chorismate + Ammonia <=> Anthranilate + Pyruvate + H2O (R00985, EC 4.1.3.27). Catalysed by anthranilate synthase component I: ELI_1662; anthranilate synthase component II: ELI_1663. Alternatively: Chorismate + L-Glutamine <=> Anthranilate + Pyruvate + L-Glutamate (R00986, EC 4.1.3.27). Catalysed by anthranilate synthase component I: ELI_1662; anthranilate synthase component II: ELI_1663.
2) Anthranilate <=> N-(5-Phospho-D-ribosyl)anthranilate. N-(5-Phospho-D-ribosyl)anthranilate + Diphosphate <=> Anthranilate + 5-Phospho-alpha-D-ribose 1-diphosphate (R01073, EC 2.4.2.18). Catalysed by anthranilate phosphoribosyltransferase: ELI_1634, ELI_1664.
3) N-(5-Phospho-D-ribosyl)anthranilate <=> 1-(2-Carboxyphenylamino)-1-deoxy-D-ribulose 5-phosphate (R03509, EC 5.3.1.24). Catalysed by phosphoribosylanthranilate isomerase: ELI_1666.
4) 1-(2-Carboxyphenylamino)-1-deoxy-D-ribulose 5-phosphate <=> Indoleglycerol phosphate. 1-(2-Carboxyphenylamino)-1-deoxy-D-ribulose 5-phosphate <=> Indoleglycerol phosphate + CO2 + H2O (R03508, EC 4.1.1.48). Catalysed by indole-3-glycerol phosphate synthase: ELI_1665.
5) Indoleglycerol phosphate <=> L-Tryptophan. L-Serine + Indoleglycerol phosphate <=> L-Tryptophan + D-Glyceraldehyde 3-phosphate + H2O (R02722, EC 4.2.1.20). Catalysed by tryptophan synthase alpha chain: ELI_1668; tryptophan synthase beta chain: ELI_1667; tryptophan synthase beta chain: ELI_3006.

[Reaction sequence 10]
1) L-Glutamine <=> Carbamoyl phosphate. 2 ATP + L-Glutamine + HCO3- + H2O <=> 2 ADP + Orthophosphate + L-Glutamate + Carbamoyl phosphate (R00575, EC 6.3.5.5). Catalysed by carbamoyl-phosphate synthase large subunit: ELI_3885; carbamoyl-phosphate synthase small subunit: ELI_3886.
2) Carbamoyl phosphate <=> N-Carbamoyl-L-aspartate. Carbamoyl phosphate + L-Aspartate <=> Orthophosphate + N-Carbamoyl-L-aspartate (R01397, EC 2.1.3.2). Catalysed by aspartate carbamoyltransferase catalytic subunit: ELI_4160; aspartate carbamoyltransferase regulatory subunit: ELI_4159.
3) N-Carbamoyl-L-aspartate <=> (S)-Dihydroorotate. (S)-Dihydroorotate + H2O <=> N-Carbamoyl-L-aspartate (R01993, EC 3.5.2.3). Catalysed by dihydroorotase: ELI_4157.
4) (S)-Dihydroorotate <=> Orotate. (S)-Dihydroorotate + NAD+ <=> Orotate + H+ + NADH (R01869, EC 1.3.1.14). Catalysed by dihydroorotate dehydrogenase electron transfer subunit: ELI_4155; dihydroorotate dehydrogenase (NAD+) catalytic subunit: ELI_4154.
5) Orotate + 5-Phospho-alpha-D-ribose 1-diphosphate <=> Orotidine 5'-phosphate. Orotidine 5'-phosphate + Diphosphate <=> Orotate + 5-Phospho-alpha-D-ribose 1-diphosphate (R01870, EC 2.4.2.10). Catalysed by orotate phosphoribosyltransferase: ELI_0961.
6) Orotidine 5'-phosphate <=> UMP. Orotidine 5'-phosphate <=> UMP + CO2 (R00965, EC 4.1.1.23). Catalysed by orotidine-5'-phosphate decarboxylase: ELI_4156.

[Reaction sequence 11]
1) L-Glutamate <=> N-Acetyl-L-glutamate. Acetyl-CoA + L-Glutamate <=> CoA + N-Acetyl-L-glutamate (R00259, EC 2.3.1.1). Catalysed by glutamate N-acetyltransferase / amino-acid N-acetyltransferase: ELI_2180; N-acetylglutamate synthase: ELI_2111.
2) N-Acetyl-L-glutamate <=> N-Acetyl-L-glutamate 5-phosphate. ATP + N-Acetyl-L-glutamate <=> ADP + N-Acetyl-L-glutamate 5-phosphate (R02649, EC 2.7.2.8). Catalysed by acetylglutamate kinase: ELI_2181.
3) N-Acetyl-L-glutamate 5-phosphate <=> N-Acetyl-L-glutamate 5-semialdehyde. N-Acetyl-L-glutamate 5-semialdehyde + Orthophosphate + NADP+ <=> N-Acetyl-L-glutamate 5-phosphate + NADPH + H+ (R03443, EC 1.2.1.38). Catalysed by N-acetyl-gamma-glutamyl-phosphate reductase: ELI_2179.
4) N-Acetyl-L-glutamate 5-semialdehyde <=> N-Acetylornithine. N-Acetylornithine + 2-Oxoglutarate <=> N-Acetyl-L-glutamate 5-semialdehyde + L-Glutamate (R02283, EC 2.6.1.11). Catalysed by acetylornithine/N-succinyldiaminopimelate aminotransferase: ELI_2182.
5) N-Acetylornithine <=> L-Ornithine. N-Acetylornithine + L-Glutamate <=> L-Ornithine + N-Acetyl-L-glutamate (R02282, EC 2.3.1.35). Catalysed by glutamate N-acetyltransferase / amino-acid N-acetyltransferase: ELI_2180.

This pathway is Metabolic pathways - Eubacterium callanderi.
KEGG pathway elm01100
Class: Pathway map
